One subsystem of filtered-Reactions.tbl (DriesClose/Validation-PaRMMoSaHN), a genome-scale metabolic model of an organism or community that the file does not name: 7 reactions and 7 genes.

1. ATP:L-aspartate 4-phosphotransferase, EC 2.7.2.4
   ATP + L-Aspartate ⇌ ADP + 4-Phospho-L-aspartate  (cytosol)
   Genes: KMAKEL_11755

2. L-Aspartate-4-semialdehyde:NADP+ oxidoreductase (phosphorylating), EC 1.2.1.11
   Phosphate + NADP + L-Aspartate4-semialdehyde ⇌ H+ + NADPH + 4-Phospho-L-aspartate  (cytosol)
   Genes: KMAKEL_01320

3. L-Aspartate-4-semialdehyde hydro-lyase (adding pyruvate and cyclizing), EC 4.3.3.7, 4.2.1.52
   Pyruvate + L-Aspartate4-semialdehyde → H+ + H2O + (2S,4S)-4-Hydroxy-2,3,4,5-tetrahydrodipicolinate  (cytosol)
   Genes: KMAKEL_11685

4. 2,3,4,5-Tetrahydrodipicolinate:NAD+ oxidoreductase, EC 1.17.1.8, 1.3.1.26
   H+ + NADH + (2S,4S)-4-Hydroxy-2,3,4,5-tetrahydrodipicolinate → H2O + NAD + tetrahydrodipicolinate  (cytosol)
   Genes: KMAKEL_11690

5. 2,3,4,5-Tetrahydrodipicolinate:NADP+ oxidoreductase, EC 1.17.1.8, 1.3.1.26
   H+ + NADPH + (2S,4S)-4-Hydroxy-2,3,4,5-tetrahydrodipicolinate → H2O + NADP + tetrahydrodipicolinate  (cytosol)
   Genes: KMAKEL_11690

6. LL-2,6-Diaminoheptanedioate 2-epimerase, EC 5.1.1.7
   LL-2,6-Diaminopimelate ⇌ meso-2,6-Diaminopimelate  (cytosol)
   Genes: KMAKEL_05115 or KMAKEL_12710

7. LL-2,6-diaminoheptanedioate:2-oxoglutarate aminotransferase, EC 2.6.1.83
   2-Oxoglutarate + LL-2,6-Diaminopimelate → H+ + H2O + L-Glutamate + tetrahydrodipicolinate  (cytosol)
   Genes: KMAKEL_01095

Subsystem: L-lysine biosynthesis VI